# Bacterial secretion system - Erythrobacter sp. SDW2
KEGG pathway erys03070
Organism: Erythrobacter sp. SDW2 (Prokaryotes > Bacteria > Alphaproteobacteria > Erythrobacter)
Derived from the reference map by orthology, which does not show that the pathway is active here.
Only part of this genome's gene assignments is listed here.
Class: Environmental Information Processing > Membrane transport

[Genes]
  secA (LY632_09680): preprotein translocase subunit SecA [K03070; EC 7.4.2.8]
  secB (LY632_14210): preprotein translocase subunit SecB [K03071]
  secE (LY632_04505): preprotein translocase subunit SecE [K03073]
  secF (LY632_10655): preprotein translocase subunit SecF [K03074]
  secG (LY632_08315): preprotein translocase subunit SecG [K03075]
  secY (LY632_06720): preprotein translocase subunit SecY [K03076]
  ffh (LY632_07330): signal recognition particle subunit SRP54 [K03106; EC 3.6.5.4]
  ftsY (LY632_10360): fused signal recognition particle receptor [K03110]
  tatA (LY632_12655): sec-independent protein translocase protein TatA [K03116]
  tatB (LY632_12650): sec-independent protein translocase protein TatB [K03117]
  tatC (LY632_12645): sec-independent protein translocase protein TatC [K03118]
  virB11 (LY632_11035): type IV secretion system protein VirB11 [K03196; EC 7.4.2.8]
  yajC (LY632_10665): preprotein translocase subunit YajC [K03210]
  yidC (LY632_00075): YidC/Oxa1 family membrane protein insertase [K03217]
